Arginine Biosynthesis in Aromatoleum aromaticum EbN1
Subsystem of Azoarcus_sp._EbN1_SEED_model (yw595/SEED), a genome-scale metabolic model of Aromatoleum aromaticum EbN1. It holds 8 reactions and 9 genes.

1. N2-Acetyl-L-ornithine:2-oxoglutarate aminotransferase (rxn01637), EC 2.6.1.11
   2-Oxoglutarate + N-Acetylornithine <-> L-Glutamate + 2-Acetamido-5-oxopentanoate  (cytosol)
   Genes: (peg.2353) or (peg.2894)

2. N2-Acetyl-L-ornithine:L-glutamate N-acetyltransferase (rxn01636), EC 2.3.1.35
   L-Glutamate + N-Acetylornithine <-> Ornithine + N-Acetyl-L-glutamate  (cytosol)
   Genes: peg.2384

3. Carbamoyl-phosphate:L-ornithine carbamoyltransferase (rxn01019), EC 2.1.3.3
   Ornithine + Carbamoylphosphate -> Phosphate + 2 H+ + Citrulline  (cytosol)
   Genes: peg.2913

4. L-Citrulline:L-aspartate ligase (AMP-forming) (rxn01434), EC 6.3.4.5
   ATP + L-Aspartate + Citrulline <-> PPi + AMP + L-Argininosuccinate  (cytosol)
   Genes: peg.2895

5. N-(L-Argininosuccinate) arginie-lyase (rxn00802), EC 4.3.2.1
   L-Argininosuccinate <-> L-Arginine + Fumarate  (cytosol)
   Genes: peg.1735

6. ATP:N-acetyl-L-glutamate 5-phosphotransferase (rxn01917), EC 2.7.2.8
   ATP + H+ + N-Acetyl-L-glutamate <-> ADP + n-acetylglutamyl-phosphate  (cytosol)
   Genes: peg.2751

7. N-Acetyl-L-glutamate-5-semialdehyde:NADP+ 5-oxidoreductase (rxn02465), EC 1.2.1.38
   NADPH + n-acetylglutamyl-phosphate -> NADP + Phosphate + 2-Acetamido-5-oxopentanoate  (cytosol)
   Genes: peg.1433

8. Acetyl-CoA:L-glutamate N-acetyltransferase (rxn00192), EC 2.3.1.1
   Acetyl-CoA + L-Glutamate -> CoA + H+ + N-Acetyl-L-glutamate  (cytosol)
   Genes: (peg.1595) or (peg.2384)

Genes: peg.1735, peg.2895, peg.2353, peg.2894, peg.2913, peg.2384, peg.2751, peg.1595, peg.1433